One subsystem of AGORA2 Salmonella enterica subsp enterica serovar Newport str CVM 19593, a genome-scale metabolic model of Salmonella enterica subsp enterica serovar Newport str CVM 19593, version 2.01: 5 reactions and 6 genes.

1. Dimethylallyltranstransferase, EC 2.5.1.1
   Dimethylallyl diphosphate + Isopentenyl diphosphate → Geranyl diphosphate + Diphosphate  (cytosol)
   Genes: unknown gene and (SEEN593_RS28410 or WP_000348076.1) and unknown gene and (WP_001047354.1 or SEEN593_RS41065)
   Rhea 22411; KEGG R01658; MetaNetX MNXR97512

2. Geranyltranstransferase, EC 2.5.1.10
   Geranyl diphosphate + Isopentenyl diphosphate → Farnesyl diphosphate + Diphosphate  (cytosol)
   Genes: (unknown gene and (WP_000348076.1 or SEEN593_RS28410) and unknown gene and (SEEN593_RS41065 or WP_001047354.1)) or (SEEN593_RS28410 or WP_000348076.1)
   Rhea 19364; KEGG R02003; MetaNetX MNXR99634

3. Farnesyltranstransferase, EC 2.5.1.29
   Farnesyl diphosphate + Isopentenyl diphosphate → 2-trans,6-trans,10-trans-geranylgeranyl diphosphate(3-) + Diphosphate  (cytosol)
   Genes: WP_001047354.1 or SEEN593_RS41065
   MetaNetX MNXR55435

4. Farnesyltranstransferase (Trans, Trans, Cis-Geranylgeranyl Diphosphate-Generating), EC 2.5.1.-
   Farnesyl diphosphate + Isopentenyl diphosphate → Diphosphate + trans,trans,cis-Geranylgeranyl diphosphate  (cytosol)
   Genes: SEEN593_RS37515
   MetaNetX MNXR99666

5. Squalene epoxidase (nad[c])
   H+ + NADH + O2 + squalene → (S)-2,3-epoxysqualene + H2O + NAD+  (cytosol)
   Genes: WP_000007292.1
   MetaNetX MNXR4898

Genes: SEEN593_RS28410, WP_000348076.1, WP_001047354.1, SEEN593_RS41065, SEEN593_RS37515, WP_000007292.1

Subsystem: Cholesterol metabolism